One subsystem of Path2Models BMID000000141775, a genome-scale metabolic model of Bifidobacterium longum subsp. longum (strain JDM301): 1 reaction and 1 gene.
The model assigns no subsystems; reactions are grouped by the KEGG pathway of their KEGG reaction, so a group may be only a fragment of its pathway. Arrows are two-way because the pipeline did not curate directions.

1. acetaldehyde:NAD+ oxidoreductase (CoA-acetylating), EC 1.2.1.10
   H(+) + NADH(2-) + acetyl-CoA(4-) <=> CoA + acetaldehyde + NAD(+)  (intracellular)
   Genes: BLJ_1756

Subsystem: Xylene degradation